# Selenocompound metabolism - Hydrogenophaga sp. SL48
KEGG pathway hyx00450
Organism: Hydrogenophaga sp. SL48 (Prokaryotes > Bacteria > Betaproteobacteria > Hydrogenophaga)
Genes are placed on KEGG's reference pathway by orthology. The organism may not use every step.
Only part of this genome's gene assignments is listed here.
Class: Metabolism > Metabolism of other amino acids

## Reactions
* Selenate => Adenylyl selenate. ATP + Selenate <=> Diphosphate + Adenylyl selenate (R04929, EC 2.7.7.4). Catalysed by sulfate adenylyltransferase subunit 2: cysD (IM738_07230).
